Biotin metabolism in Bacteroides fragilis CL03T12C07
Subsystem of 997879.7 (emmamglass/PATHGENN), a genome-scale metabolic model of Bacteroides fragilis CL03T12C07. It holds 6 reactions and 8 genes.
The model file names no subsystems; reactions are grouped by the subsystem or pathway that their identifiers have in BiGG, VMH, KEGG or MetaCyc, so a group may be only a fragment of its pathway.
The model names genes by KEGG entries, such as bfr:BF1602. These are probably homologs, not this organism's own genes.

- Pimeloyl-CoA + L-Alanine + H+ ⇌ 8-Amino-7-oxononanoate + CoA + CO2 in the cytosol. 6-Carboxyhexanoyl-Coa:L-Alanine C-Carboxyhexanoyltransferase (Decarboxylating) (EC 2.3.1.47), encoded by bfr:BF1602 or bfs:BF9343_2380.
- S-Adenosyl-L-methionine + 8-Amino-7-oxononanoate ⇌ 7-8-Diaminononanoate + S-Adenosyl-4-methylthio-2-oxobutanoate in the cytosol. 7,8-diaminonanoate transaminase (EC 2.6.1.62), encoded by bcae:A4V03_11300 or bfg:BF638R_1618.
- ATP + CO2 + 7-8-Diaminononanoate → Dethiobiotin + ADP + Phosphate + 3 H+ in the cytosol. 7,8-Diaminononanoate:carbon-dioxide cyclo-ligase (EC 6.3.3.3), encoded by sgl:SG1466 or bfs:BF9343_1534.
- BIOT + ATP → Biotinyl-5-AMP + PPi in the cytosol. Biotin:CoA ligase (AMP-forming) (EC 6.2.1.11, 6.3.4.10, 6.3.4.11), encoded by bfs:BF9343_0601.
- Apo-[carboxylase] + Biotinyl-5-AMP ⇌ AMP + 2 H+ + Holo-[carboxylase] in the cytosol. Biotinyl-5'-AMP:apo-[carboxylase] ligase (AMP-forming) (EC 6.3.4.10, 6.3.4.11, 6.3.4.15), encoded by bfs:BF9343_0601.
- O-[S-(6-methoxycarbonylhexanoyl)pantetheine-4'-phosphoryl]-L-serine(1-) residue + H2O ⇌ 7-Hydroxy-7-oxoheptanoyl-[acyl-carrier protein] + Methanol in the cytosol. Pimelyl-[Acyl-Carrier Protein] Methyl Ester Hydrolase (EC 3.1.1.85), encoded by bfs:BF9343_1535.